One subsystem of KBase model GCF_001190755.1, a genome-scale metabolic model of Campylobacter ureolyticus RIGS 9880: 8 reactions and 6 genes.
The model file names no subsystems; reactions are grouped by the subsystem or pathway that their identifiers have in BiGG, VMH, KEGG or MetaCyc, so a group may be only a fragment of its pathway.

1. acetyl-CoA:3-methyl-2-oxobutanoate C-acetyltransferase (thioester-hydrolysing, carboxymethyl-forming), EC 2.3.3.13, 4.1.3.12
   H2O + Acetyl-CoA + 3-Methyl-2-oxobutanoate -> CoA + H+ + 2-Isopropylmalate  (cytosol)
   Genes: CUREO_RS06785

2. 2-Isopropylmalate hydro-lyase, EC 4.2.1.33
   2-Isopropylmalate <-> H2O + 2-Isopropylmaleate  (cytosol)
   Genes: CUREO_RS05165 or CUREO_RS07060 or (CUREO_RS05165 and CUREO_RS07060)

3. 3-Isopropylmalate hydro-lyase, EC 4.2.1.33
   3-Isopropylmalate <-> H2O + 2-Isopropylmaleate  (cytosol)
   Genes: CUREO_RS05165 or CUREO_RS07060 or (CUREO_RS05165 and CUREO_RS07060)

4. (S)-2-Aceto-2-hydroxybutanoate:NADP+ oxidoreductase (isomerizing), EC 1.1.1.86, 5.4.99.3
   2-Aceto-2-hydroxybutanoate <-> (R)-3-Hydroxy-3-methyl-2-oxopentanoate  (cytosol)
   Genes: CUREO_RS04135

5. (R)-2,3-Dihydroxy-3-methylpentanoate:NADP+ oxidoreductase (isomerizing), EC 1.1.1.86
   NADP + 2,3-Dihydroxy-3-methylvalerate <-> NADPH + H+ + (R)-3-Hydroxy-3-methyl-2-oxopentanoate  (cytosol)
   Genes: CUREO_RS04135

6. 3-Isopropylmalate:NAD+ oxidoreductase, EC 1.1.1.85
   NAD + 3-Isopropylmalate <-> NADH + H+ + 2-isopropyl-3-oxosuccinate  (cytosol)
   Genes: CUREO_RS05160

7. (R)-2,3-Dihydroxy-3-methylpentanoate hydro-lyase, EC 4.2.1.9
   2,3-Dihydroxy-3-methylvalerate -> H2O + 3MOP  (cytosol)
   Genes: CUREO_RS08285

8. (R)-2,3-Dihydroxy-3-methylbutanoate:NADP+ oxidoreductase (isomerizing), EC 1.1.1.86
   NADP + 2,3-Dihydroxy-isovalerate <-> NADPH + H+ + 2-Oxo-3-hydroxyisovalerate  (cytosol)
   Genes: CUREO_RS04135

Genes: CUREO_RS06785, CUREO_RS04135, CUREO_RS05165, CUREO_RS07060, CUREO_RS05160, CUREO_RS08285

Subsystem: Valine, leucine and isoleucine biosynthesis